One subsystem of SRR9220429.asm1 (Gibbons-Lab/2021_microbiome_course_data), a genome-scale metabolic model of an organism or community that the file does not name: 3 reactions and 6 genes.
The model file names no subsystems; reactions are grouped by the subsystem or pathway that their identifiers have in BiGG, VMH, KEGG or MetaCyc, so a group may be only a fragment of its pathway.

- 2 Reduced glutathione + Hydrogen peroxide -> Oxidized glutathione + 2 H2O in the extracellular space. Glutathione peroxidase (EC 1.11.1.9), encoded by k141_1840_5 or k141_2150_3. Rhea 16833, 16834; KEGG R00274; MetaNetX MNXR100446.
- 2 Reduced glutathione + Hydrogen peroxide -> Oxidized glutathione + 2 H2O in the cytosol. Glutathione peridoxase (EC 1.11.1.9), encoded by k141_1840_5 or k141_1840_62 or k141_2150_3 or k141_283_73 or k141_3101_2. Rhea 16833, 16834; KEGG R00274; MetaNetX MNXR100446.
- Reduced glutathione + H2O -> Cys Gly + L-Glutamate in the cytosol. Glutathione hydralase (periplasmic) (EC 3.4.19.13), encoded by k141_2763_136. Rhea 28807, 28808; KEGG R00494; MetaNetX MNXR100136.

Genes: k141_1840_5, k141_2150_3, k141_1840_62, k141_283_73, k141_3101_2, k141_2763_136

Subsystem: Glutathione metabolism